HOT1A3_RAST_annotation_nogap_model_SEED_model (wosnat/HOT1A3-model): Fatty acid elongation
Organism: an organism or community that the file does not name
19 reactions and 10 genes.
The model file names no subsystems; reactions are grouped by the subsystem or pathway that their identifiers have in BiGG, VMH, KEGG or MetaCyc, so a group may be only a fragment of its pathway.

1. (S)-3-Hydroxytetradecanoyl-CoA:NAD+ oxidoreductase, EC 1.1.1.211, 1.1.1.35
   NAD + (S)-3-Hydroxytetradecanoyl-CoA ⇌ NADH + H+ + 3-Oxotetradecanoyl-CoA  (cytosol_0)
   Genes: ACZ81_RS09365

2. Lauroyl-CoA:acetyl-CoA C-acyltransferase, EC 2.3.1.16
   Acetyl-CoA + Lauroyl-CoA ⇌ CoA + 3-Oxotetradecanoyl-CoA  (cytosol_0)
   Genes: ACZ81_RS02645 or ACZ81_RS08280 or ACZ81_RS06155

3. (S)-3-Hydroxyhexadecanoyl-CoA hydro-lyase, EC 4.2.1.17, 4.2.1.74
   (S)-3-Hydroxyhexadecanoyl-CoA ⇌ H2O + (2E)-Hexadecenoyl-CoA  (cytosol_0)
   Genes: ACZ81_RS12490 or ACZ81_RS06280 or ACZ81_RS11020

4. (S)-Hydroxyhexanoyl-CoA:NAD+ oxidoreductase, EC 1.1.1.211, 1.1.1.35
   NAD + (S)-Hydroxyhexanoyl-CoA ⇌ NADH + H+ + 3-Oxohexanoyl-CoA  (cytosol_0)
   Genes: ACZ81_RS09365

5. butanoyl CoA acetyl CoA C butanoyltransferase, EC 2.3.1.16, 2.3.1.9
   Acetyl-CoA + Butyryl-CoA ⇌ CoA + 3-Oxohexanoyl-CoA  (cytosol_0)
   Genes: ACZ81_RS02645 or ACZ81_RS06155 or ACZ81_RS08280

6. (S)-Hydroxyhexanoyl-CoA hydro-lyase, EC 4.2.1.-, 4.2.1.17, 4.2.1.74
   (S)-Hydroxyhexanoyl-CoA ⇌ H2O + (2E)-Hexenoyl-CoA  (cytosol_0)
   Genes: ACZ81_RS06280 or ACZ81_RS14040 or ACZ81_RS09960 or ACZ81_RS08260

7. (S)-3-Hydroxyhexadecanoyl-CoA:NAD+ oxidoreductase, EC 1.1.1.211, 1.1.1.35
   NAD + (S)-3-Hydroxyhexadecanoyl-CoA ⇌ NADH + H+ + 3-Oxopalmitoyl-CoA  (cytosol_0)
   Genes: ACZ81_RS09365

8. myristoyl-CoA:acetylCoA C-myristoyltransferase, EC 2.3.1.155, 2.3.1.16
   Acetyl-CoA + Myristoyl-CoA ⇌ CoA + 3-Oxopalmitoyl-CoA  (cytosol_0)
   Genes: ACZ81_RS08280 or ACZ81_RS06155 or ACZ81_RS02645

9. Hexanoyl-CoA:acetyl-CoA C-acyltransferase, EC 2.3.1.16
   Acetyl-CoA + Hexanoyl-CoA ⇌ CoA + 3-Oxooctanoyl-CoA  (cytosol_0)
   Genes: ACZ81_RS02645 or ACZ81_RS06155 or ACZ81_RS08280

10. (S)-Hydroxyoctanoyl-CoA:NAD+ oxidoreductase, EC 1.1.1.211, 1.1.1.35
   NAD + (S)-Hydroxyoctanoyl-CoA ⇌ NADH + H+ + 3-Oxooctanoyl-CoA  (cytosol_0)
   Genes: ACZ81_RS09365

11. (S)-Hydroxydecanoyl-CoA hydro-lyase, EC 4.2.1.17, 4.2.1.74
   (S)-Hydroxydecanoyl-CoA ⇌ H2O + (2E)-Decenoyl-CoA  (cytosol_0)
   Genes: ACZ81_RS09960 or ACZ81_RS08260 or ACZ81_RS14040 or ACZ81_RS06280 or ACZ81_RS12490 or ACZ81_RS11020

12. (S)-3-Hydroxydodecanoyl-CoA hydro-lyase, EC 4.2.1.17, 4.2.1.74
   (S)-3-Hydroxydodecanoyl-CoA ⇌ H2O + (2E)-Dodecenoyl-CoA  (cytosol_0)
   Genes: ACZ81_RS06280 or ACZ81_RS12490 or ACZ81_RS11020

13. (S)-Hydroxydecanoyl-CoA:NAD+ oxidoreductase, EC 1.1.1.211, 1.1.1.35
   NAD + (S)-Hydroxydecanoyl-CoA ⇌ NADH + H+ + 3-Oxodecanoyl-CoA  (cytosol_0)
   Genes: ACZ81_RS09365

14. Octanoyl-CoA:acetyl-CoA C-acyltransferase, EC 2.3.1.16
   Acetyl-CoA + Octanoyl-CoA ⇌ CoA + 3-Oxodecanoyl-CoA  (cytosol_0)
   Genes: ACZ81_RS06155 or ACZ81_RS08280 or ACZ81_RS02645

15. (S)-Hydroxyoctanoyl-CoA hydro-lyase, EC 4.2.1.17, 4.2.1.74
   (S)-Hydroxyoctanoyl-CoA ⇌ H2O + (2E)-Octenoyl-CoA  (cytosol_0)
   Genes: ACZ81_RS08260 or ACZ81_RS09960 or ACZ81_RS14040 or ACZ81_RS11020 or ACZ81_RS06280 or ACZ81_RS12490

16. Decanoyl-CoA:acetyl-CoA C-acyltransferase, EC 2.3.1.16
   Acetyl-CoA + Decanoyl-CoA ⇌ CoA + 3-Oxododecanoyl-CoA  (cytosol_0)
   Genes: ACZ81_RS02645 or ACZ81_RS08280 or ACZ81_RS06155

17. (S)-3-Hydroxydodecanoyl-CoA:NAD+ oxidoreductase, EC 1.1.1.211, 1.1.1.35
   NAD + (S)-3-Hydroxydodecanoyl-CoA ⇌ NADH + H+ + 3-Oxododecanoyl-CoA  (cytosol_0)
   Genes: ACZ81_RS09365

18. (3S)-3-Hydroxyacyl-CoA:NAD+ oxidoreductase, EC 1.1.1.-, 1.1.1.211, 1.1.1.35
   NAD + (S)-3-Hydroxyacyl-CoA ⇌ NADH + H+ + 3-Oxoacyl-CoA  (cytosol_0)
   Genes: ACZ81_RS09365

19. (S)-3-Hydroxytetradecanoyl-CoA hydro-lyase, EC 4.2.1.17, 4.2.1.74
   (S)-3-Hydroxytetradecanoyl-CoA ⇌ H2O + (2E)-Tetradecenoyl-CoA  (cytosol_0)
   Genes: ACZ81_RS11020 or ACZ81_RS06280 or ACZ81_RS12490